GCF_964251365.1 (pascalaldo/bigg_models_data): Alanine and Aspartate Metabolism
Organism: an organism or community that the file does not name
9 reactions and 16 genes.
The model file names no subsystems; reactions are grouped by the subsystem or pathway that their identifiers have in BiGG, VMH, KEGG or MetaCyc, so a group may be only a fragment of its pathway.

- L-Alanine <-> D-Alanine in the cytosol. Alanine racemase (EC 5.1.1.1), encoded by CLOINNGCF_964251365_04495 or CLOINNGCF_964251365_07410 or CLOINNGCF_964251365_08300 or CLOINNGCF_964251365_18200.
- 2-Oxoglutarate + L-Alanine <-> L-Glutamate + Pyruvate in the cytosol. L-alanine transaminase (EC 2.6.1.2), encoded by CLOINNGCF_964251365_02880 or CLOINNGCF_964251365_09085.
- 2-Oxoglutarate + L-Aspartate <-> L-Glutamate + Oxaloacetate in the cytosol. Aspartate transaminase (EC 2.6.1.1), encoded by CLOINNGCF_964251365_00240 or CLOINNGCF_964251365_07255.
- L-Alanine + Oxaloacetate <-> L-Aspartate + Pyruvate in the cytosol. E L-alanine-alpha-keto acid aminotransferase (EC 2.6.1.12), encoded by CLOINNGCF_964251365_14790.
- L-Aspartate + ATP + L-Glutamine + H2O -> AMP + L-Asparagine + L-Glutamate + H+ + Diphosphate in the cytosol. Asparagine synthase (glutamine-hydrolysing) (EC 6.3.5.4), encoded by CLOINNGCF_964251365_00620 or CLOINNGCF_964251365_01355 or CLOINNGCF_964251365_05095.
- L-Asparagine + H2O -> L-Aspartate + Ammonium in the cytosol. L-asparaginase (EC 3.5.1.1, 3.5.1.38, 3.5.5.4), encoded by CLOINNGCF_964251365_01355 or CLOINNGCF_964251365_13750.
- L-Aspartate + ATP + Ammonium -> AMP + L-Asparagine + H+ + Diphosphate in the cytosol. Asparagine synthetase (EC 6.3.1.1, 6.3.5.4), encoded by CLOINNGCF_964251365_06645.
- D-Aspartate <-> L-Aspartate in the cytosol. Aspartate racemase (EC 5.1.1.13), encoded by CLOINNGCF_964251365_11340.
- L-Aspartate -> Fumarate + Ammonium in the cytosol. L-aspartase (EC 4.3.1.1), encoded by CLOINNGCF_964251365_00565.